Phenylalanine metabolism in Lentilactobacillus buchneri NRRL B-30929
Subsystem of Lactobacillus buchneri NRRL B-30929 (Tjmoutinho/Lactobacillus), a genome-scale metabolic model of Lentilactobacillus buchneri NRRL B-30929. It holds 4 reactions and 7 genes.
The model file names no subsystems; reactions are grouped by the subsystem or pathway that their identifiers have in BiGG, VMH, KEGG or MetaCyc, so a group may be only a fragment of its pathway.

1. 2-phenylacetamide amidohydrolase, EC 3.5.1.4
   H2O + H+ + 2-Phenylacetamide <=> NH3 + PACT  (cytosol)
   Genes: 511437_._3_._peg_._2299

2. acetaldehyde:NAD+ oxidoreductase (CoA-acetylating), EC 1.2.1.10
   NAD + CoA + Acetaldehyde <=> NADH + Acetyl-CoA + H+  (cytosol)
   Genes: 511437_._3_._peg_._2242

3. (S)-3-hydroxyacyl-CoA:NAD+ oxidoreductase, EC 1.1.1.157, 1.1.1.35
   NAD + 4 H+ + (3S)-3-Hydroxyadipyl-CoA <=> NADH + 3-Oxoadipyl-CoA  (cytosol)
   Genes: (511437_._3_._peg_._131 or 511437_._3_._peg_._181 or 511437_._3_._peg_._2391) or (511437_._3_._peg_._131 or 511437_._3_._peg_._181 or 511437_._3_._peg_._2391)

4. L-Phenylalanine:2-oxoglutarate aminotransferase, EC 2.6.1.1, 2.6.1.5, 2.6.1.57
   2-Oxoglutarate + L-Phenylalanine <=> L-Glutamate + Phenylpyruvate  (cytosol)
   Genes: 511437_._3_._peg_._356 or 511437_._3_._peg_._803

Genes: 511437_._3_._peg_._2299, 511437_._3_._peg_._2242, 511437_._3_._peg_._131, 511437_._3_._peg_._181, 511437_._3_._peg_._2391, 511437_._3_._peg_._356, 511437_._3_._peg_._803